One subsystem of esiliculosus (AuReMe/aureme_docker), a genome-scale metabolic model of an organism or community that the file does not name: 3 reactions and 7 genes.
The model file names no subsystems; reactions are grouped by the subsystem or pathway that their identifiers have in BiGG, VMH, KEGG or MetaCyc, so a group may be only a fragment of its pathway.

1. dihydrolipoyl dehydrogenase
   NAD+ + a [glycine-cleavage complex H protein] N6-dihydrolipoyl-L-lysine <-> a [glycine-cleavage complex H protein] N6-lipoyl-L-lysine + NADH + H+  (cytosol)
   Genes: Ec-27_004160 or Ec-25_000020

2. P-protein
   a [glycine-cleavage complex H protein] N6-lipoyl-L-lysine + H+ + glycine <-> a [glycine-cleavage complex H protein] N6-aminomethyldihydrolipoyl-L-lysine + CO2  (cytosol)
   Genes: Ec-23_004150 or Ec-07_004110

3. S-aminomethyldihydrolipoylprotein:(6S)-tetrahydrofolate aminomethyltransferase (ammonia-forming)
   a [glycine-cleavage complex H protein] N6-aminomethyldihydrolipoyl-L-lysine + a tetrahydrofolate <-> a 5,10-methylene-tetrahydrofolate + a [glycine-cleavage complex H protein] N6-dihydrolipoyl-L-lysine + ammonium  (cytosol)
   Genes: Ec-20_004610 or Ec-00_002470 or Ec-24_001010 or Ec-07_004110

Genes: Ec-27_004160, Ec-25_000020, Ec-20_004610, Ec-00_002470, Ec-24_001010, Ec-07_004110, Ec-23_004150

Subsystem: glycine biosynthesis II